Histidine metabolism in Vreelandella stevensii S18214
Subsystem of 1177117.3 (emmamglass/ProbioticsAndWomensHealth), a genome-scale metabolic model of Vreelandella stevensii S18214. It holds 10 reactions and 16 genes.
The model file names no subsystems; reactions are grouped by the subsystem or pathway that their identifiers have in BiGG, VMH, KEGG or MetaCyc, so a group may be only a fragment of its pathway.
The model names genes by KEGG entries, such as ham:HALO0036. These are probably homologs, not this organism's own genes.

- Imidazole acetaldehyde + H2O + NAD ⇌ 4-Imidazoleacetate + NADH + 2 H+ in the cytosol. Imidazole acetaldehyde:NAD+ oxidoreductase (EC 1.2.1.3), encoded by ham:HALO0036 or hhh:CLM76_07590 or bxe:Bxe_A0172.
- ATP + PRPP → PPi + H+ + Phosphoribosyl-ATP in the cytosol. Phosphoribosyladenosine Triphosphate:Pyrophosphate Phosphoribosyltransferase (EC 2.4.2.17), encoded by hhh:CLM76_16990 or hhh:CLM76_17205.
- Phosphoribosyl-ATP + H2O → Phosphoribosyl-AMP + PPi + 2 H+ in the cytosol. Phosphoribosyl-Atp Pyrophosphatase (EC 3.6.1.31), encoded by vff:VITFI_CDS0187 or hhh:CLM76_02550.
- H2O + Phosphoribosyl-AMP ⇌ phosphoribosylformiminoaicar-phosphate in the cytosol. 1-(5-phospho-D-ribosyl)-AMP 1,6-hydrolase (EC 3.5.4.19), encoded by vff:VITFI_CDS0187 or hhh:CLM76_15245.
- phosphoribosylformiminoaicar-phosphate ⇌ phosphoribulosylformimino-AICAR-phosphate in the cytosol. 1-(5-Phosphoribosyl)-5-[(5-Phosphoribosylamino)Methylideneamino]Imidazole-4-Carboxamide Ketol-Isomerase (EC 5.3.1.16), encoded by hhh:CLM76_02935.
- L-Glutamine + phosphoribulosylformimino-AICAR-phosphate → L-Glutamate + D-erythro-imidazol-glycerol-phosphate + H+ + AICAR in the cytosol. GLUTAMIDOTRANS-RXN (EC 2.4.2.-, 4.1.3.-, 4.3.2.10), encoded by hhh:CLM76_02930 or hhh:CLM76_02940.
- imidazole acetol-phosphate + L-Glutamate ⇌ L-histidinol-phosphate + 2-Oxoglutarate in the cytosol. 5-Amino-2-oxopentanoate:2-oxoglutarate aminotransferase (EC 2.6.1.9), encoded by hhh:CLM76_02980 or hhh:CLM76_09585.
- D-erythro-imidazol-glycerol-phosphate → H2O + imidazole acetol-phosphate in the cytosol. D-erythro-1-(Imidazol-4-yl)glycerol 3-phosphate hydro-lyase (EC 4.2.1.19), encoded by hhh:CLM76_02925.
- L-Histidinol + NAD ⇌ NADH + H+ + L-Histidinal in the cytosol. Histidinol dehydrogenase (EC 1.1.1.23), encoded by hhh:CLM76_16985 or cdf:CD630_15820.
- L-Histidinal + H2O + NAD ⇌ L-Histidine + NADH + 2 H+ in the cytosol. Histidinal dehydrogenase (EC 1.1.1.23), encoded by hhh:CLM76_16985 or cdf:CD630_15820.

Genes: hhh:CLM76_02930, hhh:CLM76_02940, vff:VITFI_CDS0187, hhh:CLM76_02550, hhh:CLM76_15245, ham:HALO0036, hhh:CLM76_07590, bxe:Bxe_A0172, hhh:CLM76_16990, hhh:CLM76_17205, hhh:CLM76_02980, hhh:CLM76_09585, hhh:CLM76_16985, cdf:CD630_15820, hhh:CLM76_02925, hhh:CLM76_02935